Organism: Bos taurus
Category: Metabolic

Summary:
A triglyceride (TG, triacylglycerol, TAG, or triacylglyceride) is an ester derived from glycerol and three fatty acids. Triglycerides are the main constituents of body fat in humans and other animals, as well as vegetable fat. They are also present in the blood to enable the bidirectional transference of adipose fat and blood glucose from the liver, and are a major component of human skin oils (Wikipedia). De novo biosynthesis of triglycerides is also known as the phosphatidic acid pathway, and it is mainly associated with the liver and adipose tissue. All membrane-localized enzymes are coloured dark green in the image. First, dihydroxyacetone phosphate (or glycerone phosphate) from glycolysis is used by the cytosolic enzyme glycerol-3-phosphate dehydrogenase [NAD(+)] to synthesize sn-glycerol 3-phosphate. Second, the mitochondrial outer membrane enzyme glycerol-3-phosphate acyltransferase esterifies an acyl-group to the sn-1 position of sn-glycerol 3-phosphate to form 1-acyl-sn-glycerol 3-phosphate (lysophosphatidic acid or LPA). The next three steps are localized to the endoplasmic reticulum membrane. The enzyme 1-acyl-sn-glycerol-3-phosphate acyltransferase converts LPA into phosphatidic acid (1,2-diacyl-sn-glycerol 3-phosphate) by esterifying an acyl-group to the sn-2 position of the glycerol backbone. Next, magnesium-dependent phosphatidate phosphatase catalyzes the conversion of phosphatidic acid into diacylglycerol. Last, the enzyme diacylglycerol O-acyltransferase synthesizes triacylglycerol from diacylglycerol and a fatty acyl-CoA.

Reactions and transport:
1. NADH + Dihydroxyacetone phosphate + Hydrogen Ion => NAD + Glycerol 3-phosphate; catalysed by Glycerol-3-phosphate dehydrogenase [NAD(+)], cytoplasmic (GPD1)
2. Anteisoheneicosanoyl-CoA + Glycerol 3-phosphate => Coenzyme A + LPA(a-21:0/0:0); catalysed by Dihydroxyacetone phosphate acyltransferase (GNPAT)
3. Transport: LPA(a-21:0/0:0) [Mitochondrial Outer Membrane] => LPA(a-21:0/0:0) [Endoplasmic Reticulum Membrane]
4. Tridecanoyl-CoA + LPA(a-21:0/0:0) => Coenzyme A + PA(a-21:0/13:0); catalysed by 1-acyl-sn-glycerol-3-phosphate acyltransferase alpha (AGPAT1)
5. PA(a-21:0/13:0) + Water => DG(a-21:0/13:0/0:0) + Phosphate; catalysed by Lipin 1 (LPIN1)
6. DG(a-21:0/13:0/0:0) + Isononadecanoyl-CoA => Coenzyme A + TG(a-21:0/13:0/i-19:0); catalysed by Diacylglycerol O-acyltransferase 1 (DGAT1)

Linked pathways:
Glycolysis via Dihydroxyacetone phosphate

Proteins:
Glycerol-3-phosphate dehydrogenase [NAD(+)], cytoplasmic (GPD1, Q5EA88); Dihydroxyacetone phosphate acyltransferase (GNPAT, A4IF87); Lipin 1 (LPIN1, E1BPE8); Diacylglycerol O-acyltransferase 1 (DGAT1, Q8MK44); 1-acyl-sn-glycerol-3-phosphate acyltransferase alpha (AGPAT1, Q95JH2)

Metabolites:
Anteisoheneicosanoyl-CoA; Coenzyme A; DG(a-21:0/13:0/0:0); Dihydroxyacetone phosphate; Glycerol 3-phosphate; Hydrogen Ion; Isononadecanoyl-CoA; LPA(a-21:0/0:0); NAD; NADH; PA(a-21:0/13:0); Phosphate; TG(a-21:0/13:0/i-19:0); Tridecanoyl-CoA; Water

Pathway: De Novo Triacylglycerol Biosynthesis TG(a-21:0/13:0/i-19:0) (SMP0110407, PW111450)